AGORA2 Pseudomonas mendocina NBRC 14162: Biotin metabolism
Organism: Pseudomonas mendocina NBRC 14162
5 reactions and 7 genes.
Reactions are grouped by the subsystem they have in other AGORA2 strains.

- L-alanine + proton + Pimeloyl-CoA ⇌ 8-Amino-7-oxononanoate + Carbon dioxide + Coenzyme A in the cytoplasm. 8-amino-7-oxononanoate synthase (EC 2.3.1.47), encoded by PME1_RS17530.
- 8-Amino-7-oxononanoate + S-Adenosyl-L-methionine ⇌ S-Adenosyl-4-methylthio-2-oxobutanoate + 7,8-Diaminononanoate in the cytoplasm. adenosylmethionine-8-amino-7-oxononanoate transaminase (EC 2.6.1.62), encoded by PME1_RS03325.
- ATP + Carbon dioxide + 7,8-Diaminononanoate → ADP + Dethiobiotin + 3 proton + hydrogenphosphate in the cytoplasm. dethiobiotin synthase (EC 6.3.3.3), encoded by PME1_RS17515.
- S-Adenosyl-L-methionine + Dethiobiotin + Sulfur → Biotin + 5-Deoxyadenosine + proton + L-methionine in the cytoplasm. Biotin synthase (EC 2.8.1.6), encoded by PME1_RS17535.
- Holocarboxylase (biotin covalent bound to Lys residue of apoC) + ATP + Bicarbonate → ADP + Carboxybiotin-carboxyl-carrier protein + proton + hydrogenphosphate in the cytoplasm. biotin-carboxyl-carrier-protein:carbon-dioxide ligase (ADP-forming), encoded by PME1_RS04960 and unknown gene and PME1_RS04965 and PME1_RS23655.